Vitamin B12 metabolism in Staphylococcus aureus M0565
Subsystem of AGORA2 Staphylococcus aureus M0565, a genome-scale metabolic model of Staphylococcus aureus M0565, version 2.01. It holds 11 reactions and 3 genes.

reaction | equation | compartment | EC | gene rule | PMID
CBIAT: Cobinamide adenyltransferase | ATP + Cobinamide + H+ <=> Adenosyl cobinamide + triphosphate(5-) | cytosol | 2.5.1.17 | - | -
ADOCBIK: Adenosyl cobinamide kinase | Adenosyl cobinamide + ATP => Adenosyl cobinamide phosphate + ADP + H+ | cytosol | 2.7.1.156 | - | -
ACBIPGT: Adenosyl cobinamide phosphate guanyltransferase | Adenosyl cobinamide phosphate + GTP + H+ => Adenosine-GDP-cobinamide + Diphosphate | cytosol | 2.7.1.156 | - | -
ADOCBLS: Adenosylcobalamin 5-phosphate synthase | Adenosine-GDP-cobinamide + N1-(alpha-D-ribosyl)-5,6-dimethylbenzimidazole => Adenosylcobalamin + GMP + H+ | cytosol | 3.1.3.73 | - | -
CBLAT: cob(I)alamin adenosyltransferase | ATP + Cob(I)alamin + H+ <=> Adenosylcobalamin + triphosphate(5-) | cytosol | 2.5.1.17 | - | -
CPPPGO2: Oxygen Independent coproporphyrinogen-III oxidase | 2 S-Adenosyl-L-methionine + Coproporphyrinogen III => 2 CO2 + 2 5-Deoxyadenosine + 2 L-methionine + Protoporphyrinogen IX | cytosol | 1.3.99.22 | - | -
RZ5PP: alpha-ribazole 5-phosphate phosphatase | N1-(5-Phospho-alpha-D-ribosyl)-5,6-dimethylbenzimidazole + H2O => phosphate + N1-(alpha-D-ribosyl)-5,6-dimethylbenzimidazole | cytosol | 3.1.3.- | - | -
UPP3MT3: S adenosyl L methionine uroporphyrinogen III C methyltransferase | S-Adenosyl-L-methionine + Uroporphyrinogen III <=> S-Adenosyl-L-homocysteine + H+ + Precorrin 1 | cytosol | - | U1W_RS15710 | -
P1CM: S adenosyl L methionine precorrin 1 C methyltransferase | S-Adenosyl-L-methionine + Precorrin 1 <=> S-Adenosyl-L-homocysteine + dihydrosirohydrochlorin | cytosol | - | U1W_RS15710 | -
SHCHD2: sirohydrochlorin dehydrogenase (NAD) | dihydrosirohydrochlorin + NAD+ => H+ + NADH + sirohydrochlorin | cytosol | 1.3.1.76, 2.1.1.107 | 1158687.3.2313_2.peg or 1158687.3.2531_1.peg | -
SHCHF: sirohydrochlorin ferrochelatase | Fe2+ + sirohydrochlorin => 3 H+ + Siroheme | cytosol | 2.1.1.107, 1.3.1.76, 4.99.1.4 | - | -